One subsystem of 1263763.3 (emmamglass/PATHGENN), a genome-scale metabolic model of Mycoplasmoides pneumoniae M1139: 3 reactions and 2 genes.
The model file names no subsystems; reactions are grouped by the subsystem or pathway that their identifiers have in BiGG, VMH, KEGG or MetaCyc, so a group may be only a fragment of its pathway.
Identifiers like mpn:MPN549 are KEGG genes, often of other species, which seem to stand in for this genome's matching genes.

- 3-phosphoadenylylsulfate + H2O -> APS + Phosphate in the cytosol. 3'-Phospho-5'-Adenylyl Sulfate 3'-Phosphohydrolase (EC 3.1.3.7), encoded by mpn:MPN549 or mpn:MPN140.
- Sulfite + FAD + AMP + H+ -> APS + FADH2 in the cytosol. Amp,Sulfite:Acceptor Oxidoreductase (Adenosine-5'-Phosphosulfate-Forming) (EC 1.8.99.2), no gene assigned.
- AMP + H+ + Sulfite + Oxidized glutathione -> 2 GSH + APS in the cytosol. Adenylyl-Sulfate Reductase (Glutathione) (EC 1.8.4.9), no gene assigned.

Genes: mpn:MPN549, mpn:MPN140

Subsystem: Sulfur metabolism